One subsystem of PlantCoreMetabolism v1.3.0 (cropsinsilico/tissue-specific-FBA-models), a genome-scale metabolic model of an organism or community that the file does not name: 3 reactions and 33 genes.

- 0.5 aUTP + 0.85 H+ + 0.5 UTP + GLC-1-P <=> 0.65 PPi + 0.35 aPPI + UDP_GLUCOSE in the cytoplasm. GLUC1PURIDYLTRANS-RXN:UTP--glucose-1-phosphate uridylyltransferase (EC 2.7.7.9), encoded by Glyma.12G133100 or Glyma.18G044400 or Glyma.18G025500 or Glyma.11G231700 or Glyma.04G245100 or Glyma.02G241100 or Glyma.19G104700 or Glyma.06G118100 or Glyma.04G245100 or Glyma.13G152500 or Glyma.09G113700 or Glyma.06G001900 or Glyma.U041600 or Glyma.10G114200 or Glyma.14G210700.
- 2 NAD + H2O + UDP_GLUCOSE => 2 NADH + UDP-GLUCURONATE + 3 H+ in the cytoplasm. UGD-RXN:NIL (EC 1.1.1.22), encoded by Glyma.01G057100 or Glyma.08G243000 or Glyma.13G057700 or Glyma.18G265100 or Glyma.14G115200 or Glyma.20G026400 or Glyma.05G022600 or Glyma.02G115400 or Glyma.19G028500 or Glyma.17G077000.
- 0.5 UDP + Sucrose + 0.5 H+ + 0.5 aUDP => FRU + UDP_GLUCOSE in the cytoplasm. SUCROSE-SYNTHASE-RXN:Sucrose synthase (EC 2.4.1.13), encoded by Glyma.16G217200 or Glyma.13G114000 or Glyma.17G045800 or Glyma.02G240400 or Glyma.09G073600 or Glyma.14G209900 or Glyma.15G182600 or Glyma.11G212700 or Glyma.09G167000.

Genes: Glyma.12G133100, Glyma.18G044400, Glyma.18G025500, Glyma.11G231700, Glyma.04G245100, Glyma.02G241100, Glyma.19G104700, Glyma.06G118100, Glyma.13G152500, Glyma.09G113700, Glyma.06G001900, Glyma.U041600, Glyma.10G114200, Glyma.14G210700, Glyma.01G057100, Glyma.08G243000, Glyma.13G057700, Glyma.18G265100, Glyma.14G115200, Glyma.20G026400, Glyma.05G022600, Glyma.02G115400, Glyma.19G028500, Glyma.17G077000, Glyma.16G217200, Glyma.13G114000, Glyma.17G045800, Glyma.02G240400, Glyma.09G073600, Glyma.14G209900, Glyma.15G182600, Glyma.11G212700, Glyma.09G167000

Subsystem: galactosedegradationII